AGORA2 Klebsiella pneumoniae subsp pneumoniae LZ: Glutamate metabolism
Organism: Klebsiella pneumoniae subsp pneumoniae LZ
12 reactions and 21 genes.
Reactions are grouped by the subsystem they have in other AGORA2 strains.

1. D-Glutamate hydro-lyase (cyclizing) (GLUHL)
   D-Glutamate ⇌ 5-Oxo-D-proline + H2O  (cytoplasm)
   Genes: Y1W_RS0126380

2. glutamate racemase (GLUR), EC 5.1.1.3
   D-Glutamate ⇌ L-glutamate  (cytoplasm)
   Genes: Y1W_RS0121200 or WP_002883026.1 or Y1W_RS0115920 or WP_002883394.1
   MetaNetX MNXR31606

3. ATP:L-glutamate 1-phosphotransferase (G1PT)
   ATP + L-glutamate + H+ ⇌ ADP + L-Glutamyl 1-phosphate  (cytoplasm)
   Genes: WP_002916508.1 or Y1W_RS0121855

4. Glutamine Synthetase (GLNS), EC 6.3.1.2
   ATP + L-glutamate + Ammonium → ADP + L-glutamine + H+ + phosphate  (cytoplasm)
   Genes: WP_002882753.1 or Y1W_RS0120805
   Rhea 16172; KEGG R00253; MetaNetX MNXR100024

5. glutaminase (GLUN), EC 1.4.1.13, 1.4.7.1, 3.5.1.2, 3.5.1.38, 4.3.3.6, 6.3.4.2, 6.3.5.2, 6.3.5.4, 6.3.5.5
   L-glutamine + H2O → L-glutamate + Ammonium  (cytoplasm)
   Genes: WP_004179782.1 or Y1W_RS0100400
   Rhea 15892; KEGG R00256; MetaNetX MNXR100030

6. Glutamate Decarboxylase (GLUDC), EC 4.1.1.15
   L-glutamate + H+ → 4-Aminobutanoate + CO2  (cytoplasm)
   Genes: WP_004149805.1
   Rhea 17788; KEGG R00261; MetaNetX MNXR95942

7. 4-aminobutyrate transaminase (ABTA), EC 2.6.1.19
   4-Aminobutanoate + 2-Oxoglutarate → L-glutamate + Succinic semialdehyde  (cytoplasm)
   Genes: Y1W_RS0102765 or Y1W_RS0109510

8. glutamate dehydrogenase (NAD) (GLUDxi), EC 1.4.1.4
   L-glutamate + H2O + NAD+ → 2-Oxoglutarate + H+ + NADH + Ammonium  (cytoplasm)
   Genes: Y1W_RS0119180
   MetaNetX MNXR82979

9. glutamate dehydrogenase (NADP) (GLUDy), EC 1.4.1.4
   L-glutamate + H2O + NADP+ ⇌ 2-Oxoglutarate + H+ + NADPH + Ammonium  (cytoplasm)
   Genes: Y1W_RS0105625 or Y1W_RS0119180
   MetaNetX MNXR82980

10. L-Glutamate:NADP+ oxidoreductase (transaminating) (GLUOX), EC 1.4.1.13
   2 L-glutamate + NADP+ ⇌ 2-Oxoglutarate + L-glutamine + H+ + NADPH  (cytoplasm)
   Genes: (Y1W_RS0119725 or Y1W_RS0123750) and (Y1W_RS0123745 or Y1W_RS0117335)
   MetaNetX MNXR31609

11. 1-pyrroline-5-carboxylate dehydrogenase (P5CD), EC 1.5.1.12
   1-Pyrroline-5-carboxylate + 2 H2O + NAD+ → L-glutamate + H+ + NADH  (cytoplasm)
   Genes: Y1W_RS0114790
   MetaNetX MNXR69619

12. 1-pyrroline-5-carboxylate dehydrogenase (PUTA3), EC 1.5.1.12
   L-Glutamate 5-semialdehyde + H2O + NAD+ → L-glutamate + 2 H+ + NADH  (cytoplasm)
   Genes: Y1W_RS0114790
   MetaNetX MNXR32297

Genes: Y1W_RS0102765, Y1W_RS0109510, WP_002916508.1, Y1W_RS0121855, WP_002882753.1, Y1W_RS0120805, WP_004149805.1, Y1W_RS0119180, Y1W_RS0105625, Y1W_RS0126380, WP_004179782.1, Y1W_RS0100400, Y1W_RS0119725, Y1W_RS0123750, Y1W_RS0123745, Y1W_RS0117335, Y1W_RS0121200, WP_002883026.1, Y1W_RS0115920, WP_002883394.1, Y1W_RS0114790